One subsystem of C_beijerinckii_791 (DriesClose/Validation-PaRMMoSaHN), a genome-scale metabolic model of an organism or community that the file does not name: 25 reactions and 18 genes.

reaction | equation | compartment | EC | gene rule | PMID
acetyl-CoA:oxaloacetate C-acetyltransferase (thioester-hydrolysing) | H2O + Acetyl-CoA + Oxaloacetate → H+ + CoA + Citrate | cytosol | 2.3.3.3, 2.3.3.16, 2.3.3.1, 4.1.3.7 | HFBJIN_00390 | -
citrate hydroxymutase | Citrate ⇌ Isocitrate | cytosol | 4.2.1.3, 4.2.1.4 | HFBJIN_00395 | -
Isocitrate:NADP+ oxidoreductase (decarboxylating) | NADP + Isocitrate → CO2 + 2-Oxoglutarate + NADPH | cytosol | 1.1.1.42 | HFBJIN_21360 | -
2-oxoglutarate synthase | H+ + CO2 + Succinyl-CoA + 2 Reducedferredoxin ⇌ 2-Oxoglutarate + CoA + 2 Oxidizedferredoxin | cytosol | 1.2.7.3, 1.2.7.9 | HFBJIN_18715 and HFBJIN_20665 | -
Isocitrate:NADP+ oxidoreductase (decarboxylating) | NADP + Isocitrate ⇌ H+ + NADPH + Oxalosuccinate | cytosol | 1.1.1.42 | HFBJIN_21360 | -
oxalosuccinate carboxy-lyase (2-oxoglutarate-forming) | H+ + Oxalosuccinate → CO2 + 2-Oxoglutarate | cytosol | 1.1.1.42 | HFBJIN_21360 | -
Isocitrate:NADP+ oxidoreductase | NADP + D-threo-Isocitric acid ⇌ H+ + NADPH + Oxalosuccinate | cytosol | 1.1.1.42 | HFBJIN_21360 | -
Isocitrate:NADP+ oxidoreductase | NADP + D-erythro-Isocitric acid ⇌ H+ + NADPH + Oxalosuccinate | cytosol | 1.1.1.42 | HFBJIN_21360 | -
isocitrate hydro-lyase (cis-aconitate-forming) | Isocitrate ⇌ H2O + cis-Aconitate | cytosol | 4.2.1.3, 4.2.1.4 | HFBJIN_00395 | -
citrate hydro-lyase (cis-aconitate-forming) | Citrate ⇌ H2O + cis-Aconitate | cytosol | 4.2.1.3, 4.2.1.4 | HFBJIN_00395 | -
isocitrate hydro-lyase (cis-aconitate-forming) | D-threo-Isocitric acid ⇌ H2O + cis-Aconitate | cytosol | 4.2.1.3, 4.2.1.4 | HFBJIN_00395 | -
isocitrate hydro-lyase (cis-aconitate-forming) | D-erythro-Isocitric acid ⇌ H2O + cis-Aconitate | cytosol | 4.2.1.3, 4.2.1.4 | HFBJIN_00395 | -
citrate hydroxymutase | Citrate ⇌ D-threo-Isocitric acid | cytosol | 4.2.1.3, 4.2.1.4 | HFBJIN_00395 | -
Isocitrate:NADP+ oxidoreductase (decarboxylating) | NADP + D-threo-Isocitric acid → CO2 + 2-Oxoglutarate + NADPH | cytosol | 1.1.1.42 | HFBJIN_21360 | -
citrate hydroxymutase | Citrate ⇌ D-erythro-Isocitric acid | cytosol | 4.2.1.3, 4.2.1.4 | HFBJIN_00395 | -
Isocitrate:NADP+ oxidoreductase (decarboxylating) | NADP + D-erythro-Isocitric acid → CO2 + 2-Oxoglutarate + NADPH | cytosol | 1.1.1.42 | HFBJIN_21360 | -
(S)-malate hydro-lyase (fumarate-forming) | L-Malate ⇌ H2O + Fumarate | cytosol | 4.2.1.2 | HFBJIN_12180 or HFBJIN_16740 or HFBJIN_16900 | -
fumarate reductase | Fumarate + Menaquinol 8 → Succinate + Menaquinone 8 | cytosol | 1.3.5.4 | HFBJIN_04425 and (HFBJIN_10700 or HFBJIN_10705) and HFBJIN_19330 and HFBJIN_21305 | -
Succinate:CoA ligase (ADP-forming) | ATP + CoA + Succinate ⇌ Phosphate + ADP + Succinyl-CoA | cytosol | 6.2.1.5 | (HFBJIN_13680 or HFBJIN_15120 or HFBJIN_19625) and (HFBJIN_15125 or HFBJIN_19620) | -
fumarate reductase complex (i.e. FRD, involved in anaerobic respiration, repressed in aerobic respiration) | Succinate + Ubiquinone-8 → Fumarate + Ubiquinol-8 | cytosol | 1.3.5.1 | HFBJIN_04425 | -
fumarate reductase | Fumarate + 2-Demethylmenaquinol 8 → Succinate + 2-Demethylmenaquinone 8 | cytosol | 1.3.5.4 | HFBJIN_04425 and (HFBJIN_10700 or HFBJIN_10705) and HFBJIN_19330 and HFBJIN_21305 | -
Succinic dehydrogenase | Succinate + Ubiquinone-6 → Fumarate + Ubiquinol-6 | cytosol | 1.3.5.1 | HFBJIN_04425 | -
succinate dehydrogenase (menaquinol 7:0 proton) | Fumarate [cytosol] + mql7 [extracellular space] ⇌ Succinate [cytosol] + Menaquinone 7 [extracellular space] | several | 1.3.5.4 | HFBJIN_04425 and (HFBJIN_10700 or HFBJIN_10705) and HFBJIN_19330 and HFBJIN_21305 | -
succinate dehydrogenase (methylmenaquinol 7: 0proton) | Fumarate [cytosol] + methymenaquinol 7 [extracellular space] → Succinate [cytosol] + methylmenaquinone 7 [extracellular space] | several | 1.3.5.4 | HFBJIN_04425 and (HFBJIN_10700 or HFBJIN_10705) and HFBJIN_19330 and HFBJIN_21305 | -
Itaconate:CoA ligase (ADP-forming) | H+ + ATP + CoA + Itaconate ⇌ Phosphate + ADP + Itaconyl-CoA | cytosol | 6.2.1.5 | (HFBJIN_13680 or HFBJIN_15120 or HFBJIN_19625) and (HFBJIN_15125 or HFBJIN_19620) | -

Subsystem: TCA cycle V (2-oxoglutarate synthase)